Path2Models BMID000000140605: Pentose phosphate pathway
Organism: Legionella pneumophila (strain Paris)
18 reactions and 14 genes.
The model assigns no subsystems; reactions are grouped by the KEGG pathway of their KEGG reaction, so a group may be only a fragment of its pathway. Arrows are two-way because the pipeline did not curate directions.

1. D-fructose-1,6-bisphosphate D-glyceraldehyde-3-phosphate-lyase (glycerone-phosphate-forming), EC 4.1.2.13
   D-fructofuranose 1,6-bisphosphate(4-) ⇌ D-glyceraldehyde 3-phosphate + glycerone phosphate  (intracellular)
   Genes: lpp0535

2. 2-dehydro-3-deoxy-D-gluconate-6-phosphate D-glyceraldehyde-3-phosphate-lyase, EC 4.1.2.-, 4.1.2.14
   pyruvate + D-glyceraldehyde 3-phosphate ⇌ 2-dehydro-3-deoxy-6-phosphonato-D-gluconate(3-)  (intracellular)
   Genes: lpp0487

3. 6-Phospho-D-gluconate hydro-lyase(2-dehydro-3-deoxy-6-phospho-D-gluconate-forming), EC 4.2.1.12
   H2O + 2-dehydro-3-deoxy-6-phosphonato-D-gluconate(3-) ⇌ 6-phosphonatooxy-D-gluconate  (intracellular)
   Genes: lpp0485

4. 6-Phospho-D-glucono-1,5-lactone lactonohydrolase, EC 3.1.1.31
   H2O + 6-O-phosphono-D-glucono-1,5-lactone ⇌ H(+) + 6-phosphonatooxy-D-gluconate  (intracellular)
   Genes: lpp0484

5. 2-deoxy-D-ribose-5-phosphate acetaldehyde-lyase (D-glyceraldehyde-3-phosphate-forming), EC 4.1.2.4
   D-glyceraldehyde 3-phosphate + acetaldehyde ⇌ 2-deoxy-D-ribofuranose 5-phosphate(2-)  (intracellular)
   Genes: lpp1388

6. 2-deoxy-D-ribose 1-phosphate 1,5-phosphomutase, EC 5.4.2.7
   2-deoxy-alpha-D-ribose 1-phosphate(2-) ⇌ 2-deoxy-D-ribofuranose 5-phosphate(2-)  (intracellular)
   Genes: lpp0693

7. Sedoheptulose-7-phosphate:D-glyceraldehyde-3-phosphate glycolaldehyde transferase, EC 2.2.1.1
   sedoheptulose 7-phosphate(2-) + D-glyceraldehyde 3-phosphate ⇌ D-xylulose 5-phosphate(2-) + D-ribose 5-phosphate  (intracellular)
   Genes: lpp0154

8. ATP:D-ribose-5-phosphate diphosphotransferase, EC 2.7.6.1
   H(+) + AMP + 5-phosphoribosyl diphosphate ⇌ ATP + D-ribose 5-phosphate  (intracellular)
   Genes: lpp0607 or lpp2358

9. D-Ribose 1,5-phosphomutase, EC 5.4.2.2, 5.4.2.7
   alpha-D-ribose 1-phosphate(2-) ⇌ D-ribose 5-phosphate  (intracellular)
   Genes: lpp0693

10. D-ribose-5-phosphate aldose-ketose-isomerase, EC 5.3.1.20, 5.3.1.6
   D-ribulose 5-phosphate(2-) ⇌ D-ribose 5-phosphate  (intracellular)
   Genes: lpp0108

11. D-Ribulose-5-phosphate 3-epimerase, EC 5.1.3.1
   D-xylulose 5-phosphate(2-) ⇌ D-ribulose 5-phosphate(2-)  (intracellular)
   Genes: lpp0721

12. D-Fructose 6-phosphate:D-glyceraldehyde-3-phosphate glycolaldehyde transferase, EC 2.2.1.1
   D-xylulose 5-phosphate(2-) + D-erythrose 4-phosphate(2-) ⇌ D-glyceraldehyde 3-phosphate + beta-D-fructofuranose 6-phosphate(2-)  (intracellular)
   Genes: lpp0154

13. ATP:D-fructose-6-phosphate 1-phosphotransferase, EC 2.7.1.11
   H(+) + D-fructofuranose 1,6-bisphosphate(4-) + ADP ⇌ ATP + beta-D-fructofuranose 6-phosphate(2-)  (intracellular)
   Genes: lpp1888

14. alpha-D-Glucose 6-phosphate ketol-isomerase, EC 5.3.1.9
   beta-D-fructofuranose 6-phosphate(2-) ⇌ alpha-D-glucose 6-phosphate(2-)  (intracellular)
   Genes: lpp0825

15. alpha-D-Glucose 6-phosphate ketol-isomerase, EC 5.1.3.15, 5.3.1.9
   alpha-D-glucose 6-phosphate(2-) ⇌ beta-D-glucose 6-phosphate(2-)  (intracellular)
   Genes: lpp0825

16. D-glucose-6-phosphate:NADP+ 1-oxidoreductase, EC 1.1.1.49
   H(+) + 6-O-phosphono-D-glucono-1,5-lactone + NADPH ⇌ NADP(+) + beta-D-glucose 6-phosphate(2-)  (intracellular)
   Genes: lpp0483

17. D-Fructose-1,6-bisphosphate 1-phosphohydrolase, EC 3.1.3.11
   H2O + D-fructofuranose 1,6-bisphosphate(4-) ⇌ beta-D-fructofuranose 6-phosphate(2-) + phosphate  (intracellular)
   Genes: lpp1888

18. ADP:D-fructose-6-phosphate 1-phosphotransferase, EC 2.7.1.146
   H(+) + AMP + D-fructofuranose 1,6-bisphosphate(4-) ⇌ ADP + beta-D-fructofuranose 6-phosphate(2-)  (intracellular)
   Genes: lpp1888

Genes: lpp0535, lpp1888, lpp0825, lpp0487, lpp0693, lpp1388, lpp0607, lpp2358, lpp0154, lpp0108, lpp0721, lpp0484, lpp0483, lpp0485